Pathway: Starch and sucrose metabolism - Salinibacterium sp. UTAS2018
KEGG pathway sala00500
Organism: Salinibacterium sp. UTAS2018 (Prokaryotes > Bacteria > Actinomycetota > Salinibacterium)
Derived from the reference map by orthology, which does not show that the pathway is active here.
Only part of this genome's gene assignments is listed here.
Class: Metabolism > Carbohydrate metabolism

[Reactions]
- D-Glucose 1-phosphate => UDP-glucose. UTP + D-Glucose 1-phosphate <=> Diphosphate + UDP-glucose (R00289, EC 2.7.7.9). Catalysed by UTP--glucose-1-phosphate uridylyltransferase: galU (ESZ53_05960).
- D-Glucose 1-phosphate <=> D-Glucose 6-phosphate (R08639, EC 5.4.2.2). Catalysed by phosphoglucomutase: ESZ53_08550.
- D-Glucose => D-Glucose 6-phosphate. ATP + D-Glucose <=> ADP + D-Glucose 6-phosphate (R00299, EC 2.7.1.2). Catalysed by glucokinase: ESZ53_00525.
- D-Glucose 6-phosphate <=> D-Fructose 6-phosphate (R00771, EC 5.3.1.9). Catalysed by glucose-6-phosphate isomerase: ESZ53_02685.
- UDP-glucose + D-Glucose 6-phosphate => alpha,alpha'-Trehalose 6-phosphate. UDP-glucose + alpha-D-Glucose 6-phosphate <=> UDP + alpha,alpha'-Trehalose 6-phosphate (R02737, EC 2.4.1.15). Catalysed by trehalose 6-phosphate synthase: otsA (ESZ53_05470).
- alpha,alpha'-Trehalose 6-phosphate => alpha,alpha-Trehalose. alpha,alpha'-Trehalose 6-phosphate + H2O <=> alpha,alpha-Trehalose + Orthophosphate (R02778, EC 3.1.3.12). Catalysed by trehalose 6-phosphate phosphatase: otsB (ESZ53_05465).
- Cellobiose => D-Glucose. Cellobiose + H2O <=> 2 D-Glucose (R00306, EC 3.2.1.21). Catalysed by beta-glucosidase: ESZ53_08430; beta-glucosidase: ESZ53_10120, ESZ53_14095.
- Cellobiose => 6-Phospho-beta-D-glucosyl-(1,4)-D-glucose. Protein N(pi)-phospho-L-histidine + Cellobiose <=> Protein histidine + 6-Phospho-beta-D-glucosyl-(1,4)-D-glucose (R11172, EC 2.7.1.205). Catalysed by cellobiose PTS system EIIB component: ESZ53_07090.
- Cellodextrin => Cellobiose + D-Glucose. Cellodextrin + (n-2) H2O <=> (n-2) D-Glucose + Cellobiose (R02887, EC 3.2.1.21). Catalysed by beta-glucosidase: ESZ53_08430; beta-glucosidase: ESZ53_10120, ESZ53_14095.
- Maltose => D-Glucose. Maltose + H2O <=> 2 D-Glucose (R00028, EC 3.2.1.20). Catalysed by alpha-glucosidase: ESZ53_11765, ESZ53_11785.
- Sucrose => D-Glucose + D-Fructose. Sucrose + H2O <=> D-Fructose + D-Glucose (R00801, EC 3.2.1.20). Catalysed by alpha-glucosidase: ESZ53_11765, ESZ53_11785.
- beta-D-Glucoside => D-Glucose. beta-D-Glucoside + H2O <=> D-Glucose + ROH (R03527, EC 3.2.1.21). Catalysed by beta-glucosidase: ESZ53_08430; beta-glucosidase: ESZ53_10120, ESZ53_14095.
